Exchange and demand reactions in an organism or community that the file does not name
Subsystem of GCF_009874155.1 (pascalaldo/bigg_models_data), a genome-scale metabolic model of an organism or community that the file does not name. It holds 4 reactions.

Boundary reactions, extracellular space, both ways: Acetoacetate; Propanoyl phosphate.
Boundary reactions, cytosol, leaves the system: 5'-deoxyribose; Siroheme.